SO4ASSIM-PWY2 in Isoalcanivorax pacificus
Subsystem of Alcanivorax-pacificus (paromita98/RECONSTRUCTION-OF-GENOME-SCALE-METABOLIC-MODEL), a genome-scale metabolic model of Isoalcanivorax pacificus. It holds 10 reactions and 4 genes.

1. ATP:sulfate adenylyltransferase (rxn00379_c0), EC 2.7.7.4
   ATP + Sulfate ⇌ PPi + APS  (cytosol)
   Genes: NZ_CP004387_1_2317683_2316370 and NZ_CP004387_1_2318721_2317810

2. ATP:adenylylsulfate 3'-phosphotransferase (rxn00361_c0), EC 2.7.1.25
   ATP + APS → H+ + ADP + 3-phosphoadenylylsulfate  (cytosol)
   Genes: NZ_CP004387_1_2334394_2333825

3. 3'-Phospho-5'-adenylyl sulfate 3'-phosphohydrolase (rxn00360_c0), EC 3.1.3.7
   H2O + 3-phosphoadenylylsulfate → Phosphate + APS  (cytosol)
   Genes: NZ_CP004387_1_281129_281872

4. adenosine 3',5'-bisphosphate,sulfite:oxidized-thioredoxin oxidoreductase (3'-phosphoadenosine-5'-phosphosulfate -forming) (rxn05239_c0), EC 1.8.4.8
   3-phosphoadenylylsulfate + trdrd → H+ + Adenosine 3-5-bisphosphate + Sulfite + trdox  (cytosol)

5. Adenosine 3',5'-bisphosphate 3'-phosphohydrolase (rxn00137_c0), EC 3.1.3.7
   H2O + Adenosine 3-5-bisphosphate → Phosphate + AMP  (cytosol)
   Genes: NZ_CP004387_1_281129_281872

6. hydrogen-sulfide:NADP+ oxidoreductase (rxn00623_c0), EC 1.8.1.2
   3 H+ + 3 NADPH + Sulfite → 3 H2O + 3 NADP + H2S  (cytosol)

7. phosphoadenylyl-sulfate reductase (glutaredoxin) (rxn09069_c0), EC 1.8.4.8
   3-phosphoadenylylsulfate + glutaredoxin (reduced) → H+ + Adenosine 3-5-bisphosphate + Sulfite + glutaredoxin (oxidized)  (cytosol)

8. Hydrogen selenide:NADP+ oxidoreductase (rxn02570_c0), EC 1.8.1.2
   3 H2O + 4 NADP + Selenide ⇌ 2 H+ + 4 NADPH + Selenite  (cytosol)

9. ATP:selenate adenylyltransferase (rxn03373_c0), EC 2.7.7.4
   ATP + Selenate → PPi + H+ + Adenylylselenate  (cytosol)
   Genes: NZ_CP004387_1_2317683_2316370 and NZ_CP004387_1_2318721_2317810

10. ATP:adenylylsulfate 3'-phosphotransferase (rxn03372_c0), EC 2.7.1.25
   ATP + Adenylylselenate → H+ + ADP + 3'-Phosphoadenylylselenate  (cytosol)
   Genes: NZ_CP004387_1_2334394_2333825